AGORA2 Bacillus subtilis subsp natto BEST195: CoA synthesis
Organism: Bacillus subtilis subsp natto BEST195
11 reactions and 11 genes.

1. acyl-carrier protein synthase (ACPS1), EC 2.7.8.7
   apoprotein + CoA => acyl carrier protein + H+ + adenosine 3,5-bismonophosphate(4-)  (cytosol)
   Genes: BSNT_RS02625

2. 3-methyl-2-oxobutanoate hydroxymethyltransferase (MOHMT), EC 2.1.2.11
   3-methyl-2-oxobutanoate + H2O + 5,10-Methylenetetrahydrofolate => 2-Dehydropantoate + 5,6,7,8-Tetrahydrofolate  (cytosol)
   Genes: 645657.3.3158.peg

3. 2-dehydropantoate 2-reductase (DPR), EC 1.1.1.169
   2-Dehydropantoate + H+ + NADPH => NADP+ + (R)-Pantoate  (cytosol)
   Genes: 645657.3.2475.peg or 645657.3.2552.peg

4. pantothenate synthase (PANTS), EC 6.3.2.1
   beta-alanine + ATP + (R)-Pantoate => AMP + H+ + (R)-Pantothenate + Diphosphate  (cytosol)
   Genes: 645657.3.3157.peg

5. Pantothenate Kinase (PNTK), EC 2.7.1.33
   ATP + (R)-Pantothenate => D-4-Phosphopantothenate + ADP + H+  (cytosol)
   Genes: 645657.3.3303_7.peg or 645657.3.73_9.peg

6. Phosphopantothenate-Cysteine Ligase (PPNCL3), EC 6.3.2.-, 6.3.2.5
   D-4-Phosphopantothenate + ATP + L-cysteine => N-((R)-4-Phosphopantothenoyl)-L-cysteine + AMP + H+ + Diphosphate  (cytosol)
   Genes: BSNT_RS08770

7. Phosphopantothenoylcysteine Decarboxylase (PPCDC), EC 4.1.1.36
   N-((R)-4-Phosphopantothenoyl)-L-cysteine + H+ => CO2 + Pantetheine 4-phosphate  (cytosol)
   Genes: 645657.3.2613.peg

8. Phosphopantetheine Adenylyltransferase (Ec 2.7.7.3) (PTPAT)
   ATP + H+ + Pantetheine 4-phosphate => Dephospho-CoA + Diphosphate  (cytosol)
   Genes: 645657.3.2542_15.peg

9. Dephospho Coenzyme A Kinase (DPCOAK), EC 2.7.1.24
   ATP + Dephospho-CoA => ADP + CoA + H+  (cytosol)
   Genes: 645657.3.3825_12.peg

10. ATP:Pantothenate 4-Phosphotransferase (r0578), EC 2.7.1.33
   ATP + pantetheine <=> ADP + H+ + Pantetheine 4-phosphate  (cytosol)
   Genes: 645657.3.3303_7.peg or 645657.3.73_9.peg

11. (R)-4-Phosphopantothenate:L-Cysteine Ligase Ec:6.3.2.5 (r0671)
   D-4-Phosphopantothenate + CTP + L-cysteine => N-((R)-4-Phosphopantothenoyl)-L-cysteine + CMP + H+ + Diphosphate  (cytosol)
   Genes: 645657.3.2613.peg

Genes: BSNT_RS02625, 645657.3.3825_12.peg, 645657.3.2475.peg, 645657.3.2552.peg, 645657.3.3158.peg, 645657.3.3157.peg, 645657.3.3303_7.peg, 645657.3.73_9.peg, 645657.3.2613.peg, BSNT_RS08770, 645657.3.2542_15.peg